ArabidopsisCoreModel (ankueken/network_reduction_by_balanced_complexes), a genome-scale metabolic model of an organism or community that the file does not name: subsystems with one or two reactions
The model file names no subsystems; reactions are grouped by the subsystem or pathway that their identifiers have in BiGG, VMH, KEGG or MetaCyc, so a group may be only a fragment of its pathway.

Photosynthesis
- 4 hnu [chloroplast] + 2 PQ [chloroplast] + 2 H2O [chloroplast] + 4 H [chloroplast] => 2 PQH2 [chloroplast] + O2 [chloroplast] + 4 H [compartment l]. Photosystem II, no gene assigned.
- hnu + PCrd + Fdox => PCox + Fdrd in the chloroplast. Photosystem I (plastocyanin), no gene assigned.

ROS Detoxification
- 2 H2O2 => O2 + 2 H2O in the compartment p. Catalase (EC 1.11.1.21, 1.11.1.6), no gene assigned.
- 2 H2O2 => 2 H2O + O2 in the chloroplast. Catalase (EC 1.11.1.21, 1.11.1.6), no gene assigned.

Glycine, serine and threonine metabolism
- GLX + Ser => Gly + HPR in the compartment p. Serine--glyoxylate aminotransferase (EC 2.6.1.45), no gene assigned.
- Ser + GLX => Gly + HPR in the chloroplast. Serine--glyoxylate aminotransferase (EC 2.6.1.45), no gene assigned.

Tyrosine, Tryptophan, and Phenylalanine Metabolism
- DAHP => Phosphate + DHQ in the chloroplast. 3-dehydroquinate synthase (EC 4.2.3.4), no gene assigned.
- Gln + Pu-AICAR-P => Glu + EIGP + AICAR in the chloroplast. Indole-3-glycerol-phosphate synthase (EC 4.1.1.48), no gene assigned.

Arginine and proline metabolism
- H + NADPH + DHS => NADP + SA in the chloroplast. Succinylarginine dihydrolase (EC 3.5.3.23), no gene assigned.
- H2O + 2 ATP + HCO3 + Gln => 3 H + 2 ADP + Phosphate + Glu + CBP in the chloroplast. Carbamoyl-phosphate synthase (glutamine-hydrolysing) (EC 6.3.5.5), no gene assigned.

Phenylalanine, tyrosine and tryptophan biosynthesis
- EPSP => Phosphate + CHR in the chloroplast. Chorismate synthase (EC 4.2.3.5), no gene assigned.
- CHR => PRE in the chloroplast. Chorismate mutase (EC 5.4.99.5), no gene assigned.

Cofactor and Prosthetic Group Biosynthesis
- NADPH + DHF => NADP + THF in the cytosol. Dihydrofolate reductase (EC 1.5.1.3), no gene assigned.

Nitrogen metabolism
- 8 H + 6 Fdrd + NO2 => 2 H2O + 6 Fdox + NH4 in the chloroplast. Ammonia:ferredoxin oxidoreductase (EC 1.7.7.1), no gene assigned.

Sulfur metabolism
- APS + 2 GSH => H + AMP + SO3 + GSSG in the chloroplast. Adenosine 5'-phosphosulfate reductase; (EC 1.8.4.10), no gene assigned.
- 7 H + 3 Fdrd + SO3 => 3 H2O + 3 Fdox + H2S in the chloroplast. Sulfite reductase (ferredoxin), no gene assigned.

Histidine metabolism
- ATP + PRPP => H + PPi + PR-ATP in the chloroplast. ATP phosphoribosyltransferase (EC 2.4.2.17), no gene assigned.

Amino acid metabolism: Lysine biosynthesis
- H2O + H + Glu + THD => KG + DAP in the chloroplast. LL-diaminopimelate aminotransferase, no gene assigned.
- H + mDAP => CO2 + Lys in the chloroplast. Diaminopimelate decarboxylase (EC 4.1.1.20), no gene assigned.

Threonine and Lysine Metabolism
- DAP => mDAP in the chloroplast. Diaminopimelate epimerase (EC 5.1.1.7), no gene assigned.

Purine synthesis
- CO2 + AIR => H + CAIR in the chloroplast. AIRC_h, no gene assigned.

Nucleotides
- H + H2O + AMP => NH4 + IMP in the cytosol. Adenosine monophosphate deaminase (EC 3.5.4.17, 3.5.4.6), no gene assigned.